mevalonate pathway I in Phenylobacterium zucineum
Subsystem of Phenylobacterium-zucineum (paromita98/RECONSTRUCTION-OF-GENOME-SCALE-METABOLIC-MODEL), a genome-scale metabolic model of Phenylobacterium zucineum. It holds 4 reactions and 9 genes.

- 2 Acetyl-CoA <-> CoA + Acetoacetyl-CoA in the cytosol. Acetyl-CoA:acetyl-CoA C-acetyltransferase (EC 2.3.1.9), encoded by NC_011144_1_1249111_1247864 or NC_011144_1_2245783_2244569 or NC_011144_1_2677146_2675965 or NC_011144_1_2871891_2870728 or NC_011144_1_3651534_3652730 or NC_011144_1_438655_439815 or NC_011144_1_840349_839177.
- Isopentenyldiphosphate <-> DMAPP in the cytosol. Isopentenyl-diphosphate delta3-delta2-isomerase (EC 5.3.3.2), no gene assigned.
- Acetyl-CoA + Butyryl-CoA <-> CoA + 3-Oxohexanoyl-CoA in the cytosol. butanoyl-CoA:acetyl-CoA C-butanoyltransferase (EC 2.3.1.9, 2.3.1.16), encoded by NC_011144_1_3651537_3652730 or NC_011144_1_438649_439815.
- Isopentenyl phosphate <-> DMAP in the cytosol. Isopentenyl phosphate isomerase (EC 5.3.3.2), no gene assigned.